cob(II)yrinate a,c-diamide biosynthesis II (late cobalt incorporation) in an organism or community that the file does not name
Subsystem of SRR22360830_bin.16 (ParkinsonLab/Chicken_microbiome), a genome-scale metabolic model of an organism or community that the file does not name. It holds 8 reactions and 4 genes.

1. S-Adenosyl-L-methionine:uroporphyrin-III C-methyltransferase, EC 2.1.1.107
   UroporphyrinogenIII + 2 S-Adenosyl-L-methionine <-> H+ + 2 S-Adenosyl-homocysteine + Precorrin 2  (cytosol)
   Genes: k141_69542_1876_419

2. S-adenosyl-L-methionine:precorrin-4 C11 methyltransferase, EC 2.1.1.133
   S-Adenosyl-L-methionine + Precorrin 4 <-> H+ + S-Adenosyl-homocysteine + Precorrin 5  (cytosol)
   Genes: k141_80111_3106_2363

3. S-adenosyl-L-methionine:uroporphyrinogen-III C-methyltransferase, EC 2.1.1.107
   UroporphyrinogenIII + S-Adenosyl-L-methionine <-> H+ + S-Adenosyl-homocysteine + Precorrin 1  (cytosol)
   Genes: k141_69542_1876_419

4. S-adenosyl-L-methionine:precorrin-1 C-methyltransferase, EC 2.1.1.107
   S-Adenosyl-L-methionine + Precorrin 1 <-> S-Adenosyl-homocysteine + Precorrin 2  (cytosol)
   Genes: k141_69542_1876_419

5. Precorrin 8X 11,12-methylmutase, EC 5.4.99.61, 5.4.1.2
   3 H+ + Precorrin 8 <-> Hydrogenobyrinate  (cytosol)
   Genes: k141_71521_981_1586

6. rxn06887, EC 6.3.5.9
   2 H2O + 2 ATP + 2 L-Glutamine + Hydrogenobyrinate -> 2 Phosphate + 2 H+ + 2 ADP + 2 L-Glutamate + Hydrogenobyrinate diamide  (cytosol)
   Genes: k141_41325_1379_2710

7. cobalt-precorrin-4 methyltransferase, EC 2.1.1.133
   S-Adenosyl-L-methionine + Cobalt-precorrin 4 -> H+ + S-Adenosyl-homocysteine + Cobalt-precorrin 5  (cytosol)
   Genes: k141_80111_3106_2363

8. precorrin-8X methylmutase, EC 5.4.99.61, 5.4.1.2
   Cobalt-precorrin 8 -> Cobyrinate  (cytosol)
   Genes: k141_71521_981_1586